Pathway: Microbial metabolism in diverse environments - Robbsia andropogonis
KEGG pathway rand01120
Organism: Robbsia andropogonis (Prokaryotes > Bacteria > Betaproteobacteria > Robbsia)
Projected from a reference pathway through KEGG orthologs, so not all of it need apply to this organism.
Only part of this genome's gene assignments is listed here.
Class: Pathway map

Pentose phosphate pathway, oxidative phase, glucose-6P => ribulose-5P (module M00006, complete in this genome):
1) beta-D-Glucose 6-phosphate <=> D-Glucono-1,5-lactone 6-phosphate. beta-D-Glucose 6-phosphate + NADP+ <=> D-Glucono-1,5-lactone 6-phosphate + NADPH + H+ (R02736, EC 1.1.1.363, 1.1.1.49). Catalysed by glucose-6-phosphate 1-dehydrogenase: zwf (ACQUFY_02650), zwf (ACQUFY_05365), zwf (ACQUFY_19575). Alternatively: beta-D-Glucose 6-phosphate + NAD+ <=> D-Glucono-1,5-lactone 6-phosphate + NADH + H+ (R10907, EC 1.1.1.363). Catalysed by glucose-6-phosphate 1-dehydrogenase: zwf.
2) D-Glucono-1,5-lactone 6-phosphate <=> 6-Phospho-D-gluconate. D-Glucono-1,5-lactone 6-phosphate + H2O <=> 6-Phospho-D-gluconate (R02035, EC 3.1.1.31). Catalysed by 6-phosphogluconolactonase: pgl (ACQUFY_05370).
3) 6-Phospho-D-gluconate <=> D-Ribulose 5-phosphate. 6-Phospho-D-gluconate + NADP+ <=> D-Ribulose 5-phosphate + CO2 + NADPH + H+ (R01528, EC 1.1.1.44). Catalysed by 6-phosphogluconate dehydrogenase: gndA (ACQUFY_21780). Alternatively: 6-Phospho-D-gluconate + NAD+ <=> D-Ribulose 5-phosphate + CO2 + NADH + H+ (R10221, EC 1.1.1.343). Catalysed by 6-phosphogluconate dehydrogenase: gndA.

Pentose phosphate pathway (Pentose phosphate cycle) (module M00004, partly present):
1) beta-D-Glucose 6-phosphate <=> D-Glucono-1,5-lactone 6-phosphate. Reaction R02736 (zwf), as in step 1 of module M00006. Alternatively: Reaction R10907 (zwf), as in step 1 of module M00006.
2) D-Glucono-1,5-lactone 6-phosphate <=> 6-Phospho-D-gluconate. Reaction R02035 (pgl), as in step 2 of module M00006.
3) 6-Phospho-D-gluconate <=> D-Ribulose 5-phosphate. Reaction R01528 (gndA), as in step 3 of module M00006. Alternatively: Reaction R10221 (gndA), as in step 3 of module M00006.
4) D-Ribulose 5-phosphate <=> D-Xylulose 5-phosphate. Reaction R01529.
5) From the product of step 3: D-Ribulose 5-phosphate <=> D-Ribose 5-phosphate. D-Ribose 5-phosphate <=> D-Ribulose 5-phosphate (R01056, EC 5.3.1.6). Catalysed by ribose 5-phosphate isomerase A: rpiA (ACQUFY_07430).
6) D-Ribose 5-phosphate + D-Xylulose 5-phosphate <=> Sedoheptulose 7-phosphate + D-Glyceraldehyde 3-phosphate. Reaction R01641.
7) Sedoheptulose 7-phosphate + D-Glyceraldehyde 3-phosphate <=> D-Erythrose 4-phosphate + D-Fructose 6-phosphate (R08575, EC 2.2.1.2). Catalysed by transaldolase: tal (ACQUFY_12635).
8) D-Erythrose 4-phosphate + D-Xylulose 5-phosphate <=> D-Fructose 6-phosphate + D-Glyceraldehyde 3-phosphate. Reaction R01067.
9) D-Fructose 6-phosphate <=> alpha-D-Glucose 6-phosphate. alpha-D-Glucose 6-phosphate <=> D-Fructose 6-phosphate (R13199, EC 5.3.1.9). Catalysed by glucose-6-phosphate isomerase: pgi (ACQUFY_10265).
10) alpha-D-Glucose 6-phosphate <=> beta-D-Glucose 6-phosphate (R02739, EC 5.3.1.9). Catalysed by glucose-6-phosphate isomerase: pgi.

Further reactions:
Acetyl-CoA <=> Malonyl-CoA. ATP + Acetyl-CoA + HCO3- <=> ADP + Orthophosphate + Malonyl-CoA (R00742, EC 6.4.1.2). Catalysed by acetyl-CoA carboxylase, biotin carboxylase subunit: accC (ACQUFY_04455); acetyl-CoA carboxylase carboxyl transferase subunit beta: accD (ACQUFY_06945); acetyl-CoA carboxylase biotin carboxyl carrier protein: accB (ACQUFY_04460).
Succinate <=> Fumarate. Quinone + Succinate <=> Hydroquinone + Fumarate (R02164, EC 1.3.5.1). Catalysed by succinate dehydrogenase flavoprotein subunit: sdhA (ACQUFY_06875); succinate dehydrogenase membrane anchor subunit: sdhD (ACQUFY_06870).
Fumarate <=> (S)-Malate. (S)-Malate <=> Fumarate + H2O (R01082, EC 4.2.1.2). Catalysed by fumarate hydratase, class II: fumC (ACQUFY_12980).
Acetoacetyl-CoA <=> Acetyl-CoA. 2 Acetyl-CoA <=> CoA + Acetoacetyl-CoA (R00238, EC 2.3.1.16, 2.3.1.9). Catalysed by acetyl-CoA C-acetyltransferase: ACQUFY_09955; acetyl-CoA acyltransferase: ACQUFY_15065.
gamma-Oxalocrotonate <=> 2-Hydroxy-2,4-pentadienoate. gamma-Oxalocrotonate <=> 2-Hydroxy-2,4-pentadienoate + CO2 (R02602, EC 4.1.1.77). Catalysed by 2-oxo-3-hexenedioate decarboxylase: ACQUFY_19725.
4-Hydroxy-2-oxopentanoate <=> Pyruvate + Acetaldehyde. Acetaldehyde + Pyruvate <=> 4-Hydroxy-2-oxopentanoate (R00750, EC 4.1.3.39). Catalysed by 4-hydroxy 2-oxovalerate aldolase: dmpG (ACQUFY_19735).
Acetaldehyde <=> Acetyl-CoA. Acetaldehyde + CoA + NAD+ <=> Acetyl-CoA + NADH + H+ (R00228, EC 1.2.1.10). Catalysed by acetaldehyde dehydrogenase: ACQUFY_19730.
2-Oxo-5-methyl-cis-muconate <=> 2-Hydroxy-cis-hex-2,4-dienoate. 2-Oxo-5-methyl-cis-muconate <=> 2-Hydroxy-cis-hex-2,4-dienoate + CO2 (R05374, EC 4.1.1.77). Catalysed by 2-oxo-3-hexenedioate decarboxylase: ACQUFY_19725.
Succinate <=> Succinyl-CoA. ATP + Succinate + CoA <=> ADP + Orthophosphate + Succinyl-CoA (R00405, EC 6.2.1.5). Catalysed by succinyl-CoA synthetase alpha subunit: sucD (ACQUFY_13480); succinyl-CoA synthetase beta subunit: sucC (ACQUFY_13485).
Oxaloacetate + Acetyl-CoA <=> Citrate. Citrate + CoA <=> Acetyl-CoA + H2O + Oxaloacetate (R00351, EC 2.3.3.1). Catalysed by citrate synthase: gltA (ACQUFY_06890).
3-Phospho-D-glyceroyl phosphate <=> D-Glyceraldehyde 3-phosphate. D-Glyceraldehyde 3-phosphate + Orthophosphate + NAD+ <=> 3-Phospho-D-glyceroyl phosphate + NADH + H+ (R01061, EC 1.2.1.12). Catalysed by glyceraldehyde 3-phosphate dehydrogenase (phosphorylating): gap (ACQUFY_14255).
D-Glyceraldehyde 3-phosphate <=> Glycerone phosphate (R01015, EC 5.3.1.1). Catalysed by triosephosphate isomerase (TIM): tpiA (ACQUFY_11645).
D-Glyceraldehyde 3-phosphate + Glycerone phosphate <=> D-Fructose 1,6-bisphosphate. D-Fructose 1,6-bisphosphate <=> Glycerone phosphate + D-Glyceraldehyde 3-phosphate (R01068, EC 4.1.2.13). Catalysed by fructose-bisphosphate aldolase, class II: fba (ACQUFY_04855).
D-Erythrose 4-phosphate + Glycerone phosphate <=> Sedoheptulose 1,7-bisphosphate. Sedoheptulose 1,7-bisphosphate <=> Glycerone phosphate + D-Erythrose 4-phosphate (R01829, EC 4.1.2.13). Catalysed by fructose-bisphosphate aldolase, class II: fba.
L-2-Aminoadipate 6-semialdehyde <=> L-2-Aminoadipate (R13037). Catalysed by L-aminoadipate-semialdehyde dehydrogenase: amaB (ACQUFY_14695).
Glycine <=> L-Serine. 5,10-Methylenetetrahydrofolate + Glycine + H2O <=> Tetrahydrofolate + L-Serine (R00945, EC 2.1.2.1). Catalysed by glycine hydroxymethyltransferase: glyA (ACQUFY_12375).
2-Phospho-D-glycerate <=> Phosphoenolpyruvate. 2-Phospho-D-glycerate <=> Phosphoenolpyruvate + H2O (R00658, EC 4.2.1.11). Catalysed by enolase 1/2/3: eno (ACQUFY_08780).
3-Oxoadipyl-CoA <=> Succinyl-CoA. Succinyl-CoA + Acetyl-CoA <=> CoA + 3-Oxoadipyl-CoA (R00829, EC 2.3.1.16, 2.3.1.174). Catalysed by acetyl-CoA acyltransferase: ACQUFY_15065; 3-oxoadipyl-CoA thiolase: pcaF (ACQUFY_18025).
Acetate <=> Acetyl-CoA. ATP + Acetate + CoA <=> AMP + Diphosphate + Acetyl-CoA (R00235, EC 6.2.1.1). Catalysed by acetyl-CoA synthetase: acs (ACQUFY_11365).
10-Formyltetrahydrofolate <=> 5,10-Methenyltetrahydrofolate. 5,10-Methenyltetrahydrofolate + H2O <=> 10-Formyltetrahydrofolate + H+ (R01655, EC 3.5.4.9). Catalysed by methylenetetrahydrofolate dehydrogenase (NADP+) / methenyltetrahydrofolate cyclohydrolase: folD (ACQUFY_09070).
5,10-Methenyltetrahydrofolate <=> 5,10-Methylenetetrahydrofolate. 5,10-Methylenetetrahydrofolate + NADP+ <=> 5,10-Methenyltetrahydrofolate + NADPH (R01220, EC 1.5.1.5). Catalysed by methylenetetrahydrofolate dehydrogenase (NADP+) / methenyltetrahydrofolate cyclohydrolase: folD.
5,10-Methylenetetrahydrofolate <=> 5-Methyltetrahydrofolate. 5-Methyltetrahydrofolate + NAD+ <=> 5,10-Methylenetetrahydrofolate + NADH + H+ (R07168, EC 1.5.1.54). Catalysed by methylenetetrahydrofolate reductase (NADH): metF (ACQUFY_01930).
D-Galactonate <=> 2-Dehydro-3-deoxy-D-galactonate. D-Galactonate <=> 2-Dehydro-3-deoxy-D-galactonate + H2O (R03033, EC 4.2.1.6). Catalysed by galactonate dehydratase: dgoD (ACQUFY_18845).
4-Phospho-L-aspartate <=> L-Aspartate 4-semialdehyde. L-Aspartate 4-semialdehyde + Orthophosphate + NADP+ <=> 4-Phospho-L-aspartate + NADPH + H+ (R02291, EC 1.2.1.11). Catalysed by aspartate-semialdehyde dehydrogenase: asd (ACQUFY_06910).
2-Dehydro-3-deoxy-6-phospho-D-gluconate <=> Pyruvate + D-Glyceraldehyde 3-phosphate. 2-Dehydro-3-deoxy-6-phospho-D-gluconate <=> D-Glyceraldehyde 3-phosphate + Pyruvate (R05605, EC 4.1.2.14). Catalysed by 2-dehydro-3-deoxyphosphogluconate aldolase / (4S)-4-hydroxy-2-oxoglutarate aldolase: eda (ACQUFY_14195).
3-Oxopropanoate <=> Acetyl-CoA. 3-Oxopropanoate + CoA + NAD+ <=> Acetyl-CoA + CO2 + NADH + H+ (R00705, EC 1.2.1.18, 1.2.1.27). Catalysed by malonate-semialdehyde dehydrogenase (acetylating) / methylmalonate-semialdehyde dehydrogenase: ACQUFY_23640.
3-Oxopropanoate <=> Acetyl-CoA. 3-Oxopropanoate + CoA + NADP+ <=> Acetyl-CoA + CO2 + NADPH + H+ (R00706, EC 1.2.1.18). Catalysed by malonate-semialdehyde dehydrogenase (acetylating) / methylmalonate-semialdehyde dehydrogenase: ACQUFY_23640.
Sulfate <=> Adenylyl sulfate. ATP + Sulfate <=> Diphosphate + Adenylyl sulfate (R00529, EC 2.7.7.4). Catalysed by sulfate adenylyltransferase subunit 2: cysD (ACQUFY_14640).
3'-Phosphoadenylyl sulfate <=> Sulfite. Thioredoxin + 3'-Phosphoadenylyl sulfate <=> Thioredoxin disulfide + Sulfite + Adenosine 3',5'-bisphosphate (R02021, EC 1.8.4.8). Catalysed by phosphoadenosine phosphosulfate reductase: ACQUFY_14645.
2-Oxo-2,3-dihydrofuran-5-acetate <=> 3-Oxoadipate. 2-Oxo-2,3-dihydrofuran-5-acetate + H2O <=> 3-Oxoadipate (R02991, EC 3.1.1.24). Catalysed by 3-oxoadipate enol-lactonase / 4-carboxymuconolactone decarboxylase: pcaD (ACQUFY_19950).
Anthranilate <=> Catechol. Anthranilate + Oxygen + NADH + H+ <=> Catechol + Ammonia + CO2 + NAD+ (R00823, EC 1.14.12.1). Catalysed by anthranilate 1,2-dioxygenase ferredoxin component: andAb (ACQUFY_11070).
Anthranilate <=> Catechol. Anthranilate + Oxygen + NADPH + H+ <=> Catechol + Ammonia + CO2 + NADP+ (R00825, EC 1.14.12.1). Catalysed by anthranilate 1,2-dioxygenase ferredoxin component: andAb.
Acetaldehyde <=> Acetate. Acetaldehyde + NADP+ + H2O <=> Acetate + NADPH + H+ (R00711, EC 1.2.1.-). Catalysed by aldehyde dehydrogenase: exaC (ACQUFY_14715).
Fumarate + Acetoacetate <=> 4-Fumarylacetoacetate. Acetoacetate + Fumarate <=> 4-Fumarylacetoacetate + H2O (R01364, EC 3.7.1.2). Catalysed by fumarylacetoacetase: fahA (ACQUFY_03920).
Pyruvate <=> Phosphoenolpyruvate. ATP + Pyruvate <=> ADP + Phosphoenolpyruvate (R00200, EC 2.7.1.40). Catalysed by pyruvate kinase: pyk (ACQUFY_04850).
Phosphoenolpyruvate <=> 3-Phosphonopyruvate (R00661, EC 5.4.2.9). Catalysed by phosphoenolpyruvate phosphomutase: aepX (ACQUFY_08895).
3-Phosphonopyruvate <=> Phosphonoacetaldehyde. 3-Phosphonopyruvate <=> Phosphonoacetaldehyde + CO2 (R04053, EC 4.1.1.82). Catalysed by phosphonopyruvate decarboxylase: aepY (ACQUFY_08890).
Pyruvate <=> Acetyl-CoA. Pyruvate + CoA + NAD+ <=> Acetyl-CoA + CO2 + NADH + H+ (R00209, EC 1.2.1.104). Catalysed by pyruvate dehydrogenase E1 component: aceE (ACQUFY_09085); pyruvate dehydrogenase E2 component (dihydrolipoyllysine-residue acetyltransferase): aceF (ACQUFY_09090).
2-Oxoglutarate <=> Succinyl-CoA. 2-Oxoglutarate + CoA + NAD+ <=> Succinyl-CoA + CO2 + NADH + H+ (R08549, EC 1.2.1.105). Catalysed by 2-oxoglutarate dehydrogenase E2 component (dihydrolipoamide succinyltransferase): odhB (ACQUFY_07220).
L-Glutamate <=> L-Glutamyl-tRNA(Glu). tRNA(Glu) + L-Glutamate + ATP <=> L-Glutamyl-tRNA(Glu) + Diphosphate + AMP (R05578, EC 6.1.1.17). Catalysed by glutamyl-tRNA synthetase: gltX (ACQUFY_07540).
L-Glutamyl-tRNA(Glu) <=> (S)-4-Amino-5-oxopentanoate. L-Glutamyl-tRNA(Glu) + NADPH + H+ <=> (S)-4-Amino-5-oxopentanoate + tRNA(Glu) + NADP+ (R04109, EC 1.2.1.70). Catalysed by glutamyl-tRNA reductase: hemA (ACQUFY_03480).
5-Aminolevulinate <=> Porphobilinogen. 2 5-Aminolevulinate <=> Porphobilinogen + 2 H2O (R00036, EC 4.2.1.24). Catalysed by porphobilinogen synthase: hemB (ACQUFY_16070).
Porphobilinogen <=> Hydroxymethylbilane. 4 Porphobilinogen + H2O <=> Hydroxymethylbilane + 4 Ammonia (R00084, EC 2.5.1.61). Catalysed by hydroxymethylbilane synthase: hemC (ACQUFY_14425).
Uroporphyrinogen III <=> Precorrin 2. 2 S-Adenosyl-L-methionine + Uroporphyrinogen III <=> 2 S-Adenosyl-L-homocysteine + Precorrin 2 (R03194, EC 2.1.1.107). Catalysed by uroporphyrin-III C-methyltransferase: cobA (ACQUFY_12680), cobA (ACQUFY_14630).
L-Serine <=> O-Acetyl-L-serine. L-Serine + Acetyl-CoA <=> O-Acetyl-L-serine + CoA (R00586, EC 2.3.1.30). Catalysed by serine O-acetyltransferase: epsC (ACQUFY_16955), cysE (ACQUFY_18050).
L-Serine <=> 5,10-Methylenetetrahydromethanopterin. L-Serine + 5,6,7,8-Tetrahydromethanopterin <=> 5,10-Methylenetetrahydromethanopterin + Glycine + H2O (R09099, EC 2.1.2.1). Catalysed by glycine hydroxymethyltransferase: glyA.
2-Phospho-D-glycerate <=> 3-Phospho-D-glycerate (R01518, EC 5.4.2.11). Catalysed by 2,3-bisphosphoglycerate-dependent phosphoglycerate mutase: gpmA (ACQUFY_15715).
alpha-D-Glucose 6-phosphate <=> beta-D-Fructose 6-phosphate (R02740, EC 5.3.1.9). Catalysed by glucose-6-phosphate isomerase: pgi.
3,4-Dihydroxybenzoate <=> 3-Carboxy-cis,cis-muconate. 3,4-Dihydroxybenzoate + Oxygen <=> 3-Carboxy-cis,cis-muconate (R01631, EC 1.13.11.3). Catalysed by protocatechuate 3,4-dioxygenase, alpha subunit: pcaG (ACQUFY_19930); protocatechuate 3,4-dioxygenase, beta subunit: pcaH (ACQUFY_19935).
S-Formylglutathione <=> Formate. S-Formylglutathione + H2O <=> Formate + Glutathione (R00527, EC 3.1.2.12). Catalysed by S-formylglutathione hydrolase: fghA (ACQUFY_04935).
D-Gluconic acid <=> 2-Keto-D-gluconic acid. D-Gluconic acid + FAD <=> 2-Keto-D-gluconic acid + FADH2 (R01741, EC 1.1.99.3). Catalysed by gluconate 2-dehydrogenase gamma chain: ACQUFY_17815.
3-Oxopimeloyl-CoA <=> Glutaryl-CoA. 3-Oxopimeloyl-CoA + CoA <=> Glutaryl-CoA + Acetyl-CoA (R05586, EC 2.3.1.16). Catalysed by acetyl-CoA acyltransferase: ACQUFY_15065.
Urea <=> HCO3- + Ammonia. Urea + 2 H2O <=> HCO3- + 2 Ammonia (R13420, EC 3.5.1.5). Catalysed by urease subunit alpha: ureC (ACQUFY_19265).
Ammonia <=> L-Glutamine. ATP + L-Glutamate + Ammonia <=> ADP + Orthophosphate + L-Glutamine (R00253, EC 6.3.1.2). Catalysed by glutamine synthetase: glnA (ACQUFY_07465).
D-Glucose 1-phosphate <=> UDP-glucose. UTP + D-Glucose 1-phosphate <=> Diphosphate + UDP-glucose (R00289, EC 2.7.7.9). Catalysed by UTP--glucose-1-phosphate uridylyltransferase: galU (ACQUFY_12240).
O-Phospho-L-serine <=> L-Serine. O-Phospho-L-serine + H2O <=> L-Serine + Orthophosphate (R00582, EC 3.1.3.3). Catalysed by phosphoserine phosphatase: serB (ACQUFY_09925); phosphoserine / homoserine phosphotransferase: thrH (ACQUFY_05705).
D-Fructose 1-phosphate <=> Glycerone phosphate. D-Fructose 1-phosphate <=> Glycerone phosphate + D-Glyceraldehyde (R02568, EC 4.1.2.13). Catalysed by fructose-bisphosphate aldolase, class II: fba.
Butanal <=> Butanoyl-CoA. Butanal + CoA + NAD+ <=> Butanoyl-CoA + NADH + H+ (R01172, EC 1.2.1.10). Catalysed by acetaldehyde dehydrogenase: ACQUFY_19730.
2,4,6/3,5-Pentahydroxycyclohexanone <=> 3D-3,5/4-Trihydroxycyclohexane-1,2-dione. 2,4,6/3,5-Pentahydroxycyclohexanone <=> 3D-3,5/4-Trihydroxycyclohexane-1,2-dione + H2O (R02782, EC 4.2.1.44). Catalysed by inosose dehydratase: iolE (ACQUFY_22820).
L-Homoserine <=> O-Phospho-L-homoserine. ATP + L-Homoserine <=> ADP + O-Phospho-L-homoserine (R01771, EC 2.7.1.39). Catalysed by phosphoserine / homoserine phosphotransferase: thrH.
O-Phospho-L-homoserine <=> L-Threonine. O-Phospho-L-homoserine + H2O <=> L-Threonine + Orthophosphate (R01466, EC 4.2.3.1). Catalysed by threonine synthase: thrC (ACQUFY_07700).
N-Succinyl-LL-2,6-diaminoheptanedioate <=> LL-2,6-Diaminoheptanedioate. N-Succinyl-LL-2,6-diaminoheptanedioate + H2O <=> Succinate + LL-2,6-Diaminoheptanedioate (R02734, EC 3.5.1.18). Catalysed by succinyl-diaminopimelate desuccinylase: dapE (ACQUFY_07820).
meso-2,6-Diaminoheptanedioate <=> L-Lysine. meso-2,6-Diaminoheptanedioate <=> L-Lysine + CO2 (R00451, EC 4.1.1.20). Catalysed by diaminopimelate decarboxylase: lysA (ACQUFY_02950).
2-Carboxy-2,5-dihydro-5-oxofuran-2-acetate <=> 2-Oxo-2,3-dihydrofuran-5-acetate. 2-Carboxy-2,5-dihydro-5-oxofuran-2-acetate <=> 2-Oxo-2,3-dihydrofuran-5-acetate + CO2 (R03470, EC 4.1.1.44). Catalysed by 3-oxoadipate enol-lactonase / 4-carboxymuconolactone decarboxylase: pcaD.
7-Methyl-3-oxo-6-octenoyl-CoA <=> 5-Methylhex-4-enoyl-CoA + Acetyl-CoA. 7-Methyl-3-oxo-6-octenoyl-CoA + CoA <=> 5-Methylhex-4-enoyl-CoA + Acetyl-CoA (R08091, EC 2.3.1.16). Catalysed by acetyl-CoA acyltransferase: ACQUFY_15065.
5-Methyl-3-oxo-4-hexenoyl-CoA <=> 3-Methylcrotonyl-CoA. 5-Methyl-3-oxo-4-hexenoyl-CoA + CoA <=> 3-Methylcrotonyl-CoA + Acetyl-CoA (R08095, EC 2.3.1.16). Catalysed by acetyl-CoA acyltransferase: ACQUFY_15065.
O-Phospho-L-serine <=> 3-Phosphonooxypyruvate. O-Phospho-L-serine + 2-Oxoglutarate <=> 3-Phosphonooxypyruvate + L-Glutamate (R04173, EC 2.6.1.52). Catalysed by phosphoserine aminotransferase: serC (ACQUFY_13180).
2,3,4,5-Tetrahydrodipicolinate <=> (2S,4S)-4-Hydroxy-2,3,4,5-tetrahydrodipicolinate. 2,3,4,5-Tetrahydrodipicolinate + NAD+ + H2O <=> (2S,4S)-4-Hydroxy-2,3,4,5-tetrahydrodipicolinate + NADH + H+ (R04198, EC 1.17.1.8). Catalysed by 4-hydroxy-tetrahydrodipicolinate reductase: dapB (ACQUFY_14240).
2,3,4,5-Tetrahydrodipicolinate <=> (2S,4S)-4-Hydroxy-2,3,4,5-tetrahydrodipicolinate. 2,3,4,5-Tetrahydrodipicolinate + NADP+ + H2O <=> (2S,4S)-4-Hydroxy-2,3,4,5-tetrahydrodipicolinate + NADPH + H+ (R04199, EC 1.17.1.8). Catalysed by 4-hydroxy-tetrahydrodipicolinate reductase: dapB.
2,3,4,5-Tetrahydrodipicolinate <=> N-Succinyl-2-L-amino-6-oxoheptanedioate. Succinyl-CoA + 2,3,4,5-Tetrahydrodipicolinate + H2O <=> CoA + N-Succinyl-2-L-amino-6-oxoheptanedioate (R04365, EC 2.3.1.117). Catalysed by 2,3,4,5-tetrahydropyridine-2,6-dicarboxylate N-succinyltransferase: dapD (ACQUFY_07830).
Benzoylacetyl-CoA <=> Benzoyl-CoA. Benzoylacetyl-CoA + CoA <=> Benzoyl-CoA + Acetyl-CoA (R05506, EC 2.3.1.16). Catalysed by acetyl-CoA acyltransferase: ACQUFY_15065.
3,24-Dioxocholest-4-en-26-oyl-CoA <=> 3-Oxochol-4-en-24-oyl-CoA. 3,24-Dioxocholest-4-en-26-oyl-CoA + CoA <=> 3-Oxochol-4-en-24-oyl-CoA + Propanoyl-CoA (R13467, EC 2.3.1.16). Catalysed by acetyl-CoA acyltransferase: ACQUFY_15065.
3,22-Dioxochol-4-en-24-oyl-CoA <=> 3-Oxopregnene-20-carboxyl-CoA. 3,22-Dioxochol-4-en-24-oyl-CoA + CoA <=> 3-Oxopregnene-20-carboxyl-CoA + Acetyl-CoA (R13471, EC 2.3.1.16). Catalysed by acetyl-CoA acyltransferase: ACQUFY_15065.
3-[(3aS,4S,5R,7aS)-5-Hydroxy-7a-methyl-1-oxooctahydro-1H-inden-4-yl]-3-oxopropanoyl-CoA <=> (3aS,4S,5R,7aS)-5-Hydroxy-7a-methyl-1-oxooctahydro-1H-indene-4-carboxyl-CoA + Acetyl-CoA. 3-[(3aS,4S,5R,7aS)-5-Hydroxy-7a-methyl-1-oxooctahydro-1H-inden-4-yl]-3-oxopropanoyl-CoA + CoA <=> (3aS,4S,5R,7aS)-5-Hydroxy-7a-methyl-1-oxooctahydro-1H-indene-4-carboxyl-CoA + Acetyl-CoA (R13479, EC 2.3.1.16). Catalysed by acetyl-CoA acyltransferase: ACQUFY_15065.
9-Carboxy-6-methyl-3,7-dioxononanoyl-CoA <=> 7-Carboxy-4-methyl-5-oxoheptanoyl-CoA. 9-Carboxy-6-methyl-3,7-dioxononanoyl-CoA + CoA <=> 7-Carboxy-4-methyl-5-oxoheptanoyl-CoA + Acetyl-CoA (R13483, EC 2.3.1.16). Catalysed by acetyl-CoA acyltransferase: ACQUFY_15065.

Other genes on the map:
fdx (ACQUFY_08715): ferredoxin, 2Fe-2S [K04755]

Modules complete in this genome:
Pentose phosphate pathway, oxidative phase, glucose-6P => ribulose-5P (M00006)
Pentose phosphate pathway, non-oxidative phase, fructose-6P => ribose-5P (M00007)
Entner-Doudoroff pathway, glucose-6P => glyceraldehyde-3P + pyruvate (M00008)
